SRR9220617.asm1 (Gibbons-Lab/2021_microbiome_course_data): Oxidative Phosphorylation
Organism: an organism or community that the file does not name
60 reactions and 118 genes.
The model file names no subsystems; reactions are grouped by the subsystem or pathway that their identifiers have in BiGG, VMH, KEGG or MetaCyc, so a group may be only a fragment of its pathway.

reaction | equation | compartment | EC | gene rule | PMID
ATPS4rpp: ATP synthase (four protons for one ATP) (periplasm) | ADP [cytosol] + 4 H+ [periplasm] + Phosphate [cytosol] <-> ATP [cytosol] + H2O [cytosol] + 3 H+ [cytosol] | several | 3.6.3.14 | (k141_127_66 and k141_127_67 and k141_127_68 and k141_127_69 and k141_127_70 and k141_127_71 and k141_127_72 and k141_127_73) or (k141_127_66 and k141_127_67 and k141_127_68 and k141_127_69 and k141_127_70 and k141_127_71 and k141_127_72 and k141_127_73 and k141_127_74) | -
CA2abc: Calcium transport via ABC system | ATP [cytosol] + Calcium [extracellular space] + H2O [cytosol] -> ADP [cytosol] + Calcium [cytosol] + H+ [cytosol] + Phosphate [cytosol] | several | 3.6.3.8 | k141_34_35 | -
CYO1b | 2 Ferrocytochrome c C42H53FeN8O6S2 + 0.5 O2 -> 2 Ferricytochrome c C42H52FeN8O6S2 + H2O | cytosol | - | k141_134_62 and k141_134_63 | -
CYTBD: Cytochrome oxidase bd (ubiquinol-8: 2 protons) | 2 H+ [cytosol] + 0.5 O2 [cytosol] + Ubiquinol-8 [cytosol] -> H2O [cytosol] + 2 H+ [extracellular space] + Ubiquinone-8 [cytosol] | several | - | k141_98_66 or (k141_212_91 and k141_98_66) or (k141_100_90 and k141_134_61 and k141_134_62 and k141_134_63 and k141_134_64 and k141_134_65 and k141_98_66) or (k141_134_61 and k141_134_62 and k141_134_63 and k141_134_64 and k141_134_65 and k141_98_66 and k141_98_67) | -
CYTBDpp: Cytochrome oxidase bd (ubiquinol-8: 2 protons) (periplasm) | 2 H+ [cytosol] + 0.5 O2 [cytosol] + Ubiquinol-8 [cytosol] -> H2O [cytosol] + 2 H+ [periplasm] + Ubiquinone-8 [cytosol] | several | - | (k141_100_89 and k141_100_90) or (k141_98_66 and k141_98_67) or (k141_98_65 and k141_98_66 and k141_98_67) | -
CYTBO3_4pp: Cytochrome oxidase bo3 (ubiquinol-8: 4 protons) (periplasm) | 4 H+ [cytosol] + 0.5 O2 [cytosol] + Ubiquinol-8 [cytosol] -> H2O [cytosol] + 4 H+ [periplasm] + Ubiquinone-8 [cytosol] | several | - | k141_134_61 and k141_134_62 and k141_134_63 and k141_134_64 | -
CYTCAA3pp: Cytochrome c oxidase aa3  2 protons1 electron    periplasm | 2 Ferrocytochrome c C42H53FeN8O6S2 [cytosol] + 2 H+ [cytosol] + 0.5 O2 [cytosol] -> 2 Ferricytochrome c C42H52FeN8O6S2 [cytosol] + H2O [cytosol] + 2 H+ [periplasm] | several | - | k141_134_62 and k141_134_63 | -
FDH4pp: Formate dehydrogenase (quinone-8) (periplasm) | Formate [periplasm] + 2 H+ [cytosol] + Ubiquinone-8 [cytosol] -> CO2 [periplasm] + H+ [periplasm] + Ubiquinol-8 [cytosol] | several | - | (k141_87_23 and k141_87_24) or (k141_31_20 and k141_31_21 and k141_31_22) or (k141_31_22 and k141_87_23 and k141_87_24) or (k141_87_23 and k141_87_24 and k141_87_25) | -
FDH4pp_1: Formate dehydrogenase (quinone-8) (periplasm) | Formate [periplasm] + 2 H+ [cytosol] + Ubiquinone-8 [cytosol] -> CO2 [cytosol] + H+ [periplasm] + Ubiquinol-8 [cytosol] | several | 1.2.2.1 | (k141_31_20 and k141_31_21 and k141_31_22) or (k141_87_23 and k141_87_24 and k141_87_25) | -
G3PD5: Glycerol-3-phosphate dehydrogenase (ubiquinone-8) | Glycerol 3-phosphate + Ubiquinone-8 -> Dihydroxyacetone phosphate + Ubiquinol-8 | cytosol | - | k141_69_131 or (k141_157_6 and k141_157_7) or (k141_157_6 and k141_157_7 and k141_157_8) | -
GLCDpp: Glucose dehydrogenase (ubiquinone-8 as acceptor) (periplasm) | D-Glucose [periplasm] + H2O [periplasm] + Ubiquinone-8 [cytosol] -> D-Gluconate [periplasm] + H+ [periplasm] + Ubiquinol-8 [cytosol] | several | - | k141_212_38 or k141_86_287 | -
HYD1pp: Hydrogenase (ubiquinone-8: 2 protons) (periplasm) | Hydrogen [cytosol] + 2 H+ [cytosol] + Ubiquinone-8 [cytosol] -> 2 H+ [periplasm] + Ubiquinol-8 [cytosol] | several | - | (k141_100_95 and k141_100_96) or (k141_9_11 and k141_9_8) or (k141_100_94 and k141_100_95 and k141_100_96) or (k141_9_10 and k141_9_11 and k141_9_8 and k141_9_9) or (k141_139_21 and k141_165_276 and k141_165_277 and k141_165_278 and k141_165_280 and k141_165_281) or (k141_165_276 and k141_165_277 and k141_165_278 and k141_165_279 and k141_165_280 and k141_165_281) | -
LDH_D2: D-lactate dehydrogenase | D-Lactate + Ubiquinone-8 -> Pyruvate + Ubiquinol-8 | cytosol | - | k141_157_117 or (k141_9_32 and k141_9_33 and k141_9_34) | -
POX: Pyruvate oxidase | H2O + Pyruvate + Ubiquinone-8 -> Acetate + CO2 + Ubiquinol-8 | cytosol | - | k141_212_76 | -
L_LACD2: L-Lactate dehydrogenase (ubiquinone) | L-Lactate + Ubiquinone-8 -> Pyruvate + Ubiquinol-8 | cytosol | 1.1.2.3 | k141_179_60 or (k141_134_180 and k141_134_181 and k141_134_182) | -
NADH16pp: NADH dehydrogenase (ubiquinone-8 & 3 protons) (periplasm) | 4 H+ [cytosol] + Nicotinamide adenine dinucleotide - reduced [cytosol] + Ubiquinone-8 [cytosol] -> 3 H+ [periplasm] + Nicotinamide adenine dinucleotide [cytosol] + Ubiquinol-8 [cytosol] | several | 1.6.5.3 | (k141_139_188 and k141_139_189 and k141_139_190 and k141_139_191 and k141_139_192 and k141_139_194 and k141_139_195 and k141_139_196 and k141_139_197 and k141_139_198 and k141_139_199) or (k141_139_188 and k141_139_189 and k141_139_190 and k141_139_191 and k141_139_192 and k141_139_193 and k141_139_194 and k141_139_195 and k141_139_196 and k141_139_197 and k141_139_198 and k141_139_199 and k141_139_200) | -
NADH5: NADH dehydrogenase (ubiquinone-8 ) | H+ + Nicotinamide adenine dinucleotide - reduced + Ubiquinone-8 -> Nicotinamide adenine dinucleotide + Ubiquinol-8 | cytosol | - | k141_100_72 or k141_127_48 or k141_139_200 or k141_66_14 or k141_86_213 or (k141_139_188 and k141_139_189 and k141_139_190 and k141_139_191 and k141_139_192 and k141_139_193 and k141_139_194 and k141_139_195 and k141_139_196 and k141_139_197 and k141_139_198 and k141_139_199 and k141_139_200 and k141_66_14) or (k141_139_188 and k141_139_189 and k141_139_190 and k141_139_191 and k141_139_192 and k141_139_193 and k141_139_194 and k141_139_195 and k141_139_196 and k141_139_197 and k141_139_198 and k141_139_199 and k141_139_200 and k141_87_132) | -
NADPHQR2: NADPH Quinone Reductase (Ubiquinone-8) | H+ + Nicotinamide adenine dinucleotide phosphate - reduced + Ubiquinone-8 -> Nicotinamide adenine dinucleotide phosphate + Ubiquinol-8 | cytosol | - | k141_124_21 or k141_188_45 | -
NADTRHD: NAD transhydrogenase | Nicotinamide adenine dinucleotide + Nicotinamide adenine dinucleotide phosphate - reduced -> Nicotinamide adenine dinucleotide - reduced + Nicotinamide adenine dinucleotide phosphate | cytosol | 1.6.1.1, 1.6.1.2, 1.6.1.3 | k141_21_9 or k141_87_132 or (k141_21_10 and k141_21_9) | -
NO3R1: Nitrate reductase (Ubiquinol-8) | 2 H+ [cytosol] + Nitrate [cytosol] + Ubiquinol-8 [cytosol] -> H2O [cytosol] + 2 H+ [extracellular space] + Nitrite [cytosol] + Ubiquinone-8 [cytosol] | several | - | k141_105_10 or (k141_31_29 and k141_31_30 and k141_31_32) | -
NTRIR2x: Nitrite Reductase (NADH) | 5 H+ + 3 Nicotinamide adenine dinucleotide - reduced + Nitrite -> 2 H2O + 3 Nicotinamide adenine dinucleotide + Ammonium | cytosol | 1.7.1.15, 1.7.1.4 | k141_69_186 or (k141_69_185 and k141_69_186) | -
NO3R1pp: Nitrate reductase (Ubiquinol-8) (periplasm) | 2 H+ [cytosol] + Nitrate [cytosol] + Ubiquinol-8 [cytosol] -> H2O [cytosol] + 2 H+ [periplasm] + Nitrite [cytosol] + Ubiquinone-8 [cytosol] | several | - | (k141_105_10 and k141_105_7 and k141_105_8 and k141_105_9) or (k141_31_29 and k141_31_30 and k141_31_31 and k141_31_32) | -
PPK: Polyphosphate kinase | ATP + Phosphate -> ADP + Diphosphate | cytosol | - | k141_139_7 | -
PPK2: Polyphosphate kinase | ATP + Diphosphate -> ADP + Inorganic triphosphate | cytosol | - | k141_139_7 | -
QMO2: Quinol monooxygenase (Ubiquinol-8) | 2 O2 + Ubiquinol-8 -> 2 H+ + 2 Superoxide anion + Ubiquinone-8 | cytosol | - | k141_124_22 | -
SUCD4: Succinate dehyrdogenase | Flavin adenine dinucleotide reduced + Ubiquinone-8 -> Flavin adenine dinucleotide oxidized + Ubiquinol-8 | cytosol | - | k141_86_209 or (k141_98_84 and k141_98_85 and k141_98_86 and k141_98_87) | -
SUCDi: Succinate dehydrogenase (irreversible) | Ubiquinone-8 + Succinate -> Fumarate + Ubiquinol-8 | cytosol | - | (k141_98_84 and k141_98_85) or (k141_98_84 and k141_98_85 and k141_98_87) or (k141_98_84 and k141_98_85 and k141_98_86 and k141_98_87) | -
TETDHpp3: Tetrathionate Dehydrogenase ubiquinone 8  periplasm | Ubiquinol-8 [cytosol] + Tetrathionate [periplasm] -> 2 H+ [periplasm] + Ubiquinone-8 [cytosol] + 2 Thiosulfate [periplasm] | several | - | k141_188_67 | -
TSULDHpp1: Thiosulfate Dehydrogenase menaquinone 8  periplasm | 2 H+ [periplasm] + Menaquinol 8 [cytosol] + Thiosulfate [periplasm] -> Hydrogen sulfide [periplasm] + 2 H+ [cytosol] + Menaquinone 8 [cytosol] + Sulfite [periplasm] | several | - | k141_212_98 and k141_51_59 and k141_51_60 | -
FDH5pp: Formate Dehydrogenase (menaquinone-8) (periplasm) | Formate [periplasm] + 2 H+ [cytosol] + Menaquinone 8 [cytosol] -> CO2 [periplasm] + H+ [periplasm] + Menaquinol 8 [cytosol] | several | - | (k141_87_23 and k141_87_24) or (k141_31_20 and k141_31_21 and k141_31_22) or (k141_31_22 and k141_87_23 and k141_87_24) or (k141_87_23 and k141_87_24 and k141_87_25) | -
CYTBD2pp: Cytochrome oxidase bd (menaquinol-8: 2 protons) (periplasm) | 2 H+ [cytosol] + Menaquinol 8 [cytosol] + 0.5 O2 [cytosol] -> H2O [cytosol] + 2 H+ [periplasm] + Menaquinone 8 [cytosol] | several | - | (k141_100_89 and k141_100_90) or (k141_98_66 and k141_98_67) or (k141_212_90 and k141_212_91 and k141_98_66 and k141_98_67) | -
FDH5pp_1: Formate Dehydrogenase (menaquinone-8) (periplasm) | Formate [periplasm] + 2 H+ [cytosol] + Menaquinone 8 [cytosol] -> CO2 [cytosol] + H+ [periplasm] + Menaquinol 8 [cytosol] | several | 1.2.2.1 | (k141_31_20 and k141_31_21 and k141_31_22) or (k141_87_23 and k141_87_24 and k141_87_25) | -
DMSOR1pp: Dimethyl sulfoxide reductase (Menaquinol 8) (periplasm) | Dimethyl sulfoxide [periplasm] + Menaquinol 8 [cytosol] -> Dimethyl sulfide [periplasm] + H2O [periplasm] + Menaquinone 8 [cytosol] | several | - | k141_212_99 or k141_51_264 or (k141_212_98 and k141_212_99) or (k141_51_264 and k141_51_265) or (k141_212_100 and k141_212_98 and k141_212_99) or (k141_212_99 and k141_21_22 and k141_21_24 and k141_21_25) | -
G3PD6: Glycerol-3-phosphate dehydrogenase (menaquinone-8) | Glycerol 3-phosphate + Menaquinone 8 -> Dihydroxyacetone phosphate + Menaquinol 8 | cytosol | - | k141_69_131 or (k141_157_6 and k141_157_7) or (k141_157_6 and k141_157_7 and k141_157_8) | -
NO3R2: Nitrate reductase (Menaquinol-8) | 2 H+ [cytosol] + Menaquinol 8 [cytosol] + Nitrate [cytosol] -> H2O [cytosol] + 2 H+ [extracellular space] + Menaquinone 8 [cytosol] + Nitrite [cytosol] | several | - | k141_105_10 and k141_31_29 and k141_31_30 and k141_31_32 | -
HYD2pp: Hydrogenase (menaquinone8: 2 protons) (periplasm) | Hydrogen [cytosol] + 2 H+ [cytosol] + Menaquinone 8 [cytosol] -> 2 H+ [periplasm] + Menaquinol 8 [cytosol] | several | - | (k141_100_95 and k141_100_96) or (k141_9_11 and k141_9_8) or (k141_100_94 and k141_100_95 and k141_100_96) or (k141_9_10 and k141_9_11 and k141_9_8 and k141_9_9) | -
NO3R2pp: Nitrate reductase (Menaquinol-8) (periplasm) | 2 H+ [cytosol] + Menaquinol 8 [cytosol] + Nitrate [cytosol] -> H2O [cytosol] + 2 H+ [periplasm] + Menaquinone 8 [cytosol] + Nitrite [cytosol] | several | - | (k141_105_10 and k141_105_9) or (k141_105_10 and k141_105_7 and k141_105_9) or (k141_105_10 and k141_105_7 and k141_105_8 and k141_105_9) or (k141_31_29 and k141_31_30 and k141_31_31 and k141_31_32) | -
L_LACD3: L-Lactate dehydrogenase (menaquinone) | L-Lactate + Menaquinone 8 -> Menaquinol 8 + Pyruvate | cytosol | 1.1.2.3 | k141_179_60 or (k141_134_180 and k141_134_181 and k141_134_182) | -
QMO3: Quinol monooxygenase (menaquinol 8) | Menaquinol 8 + 2 O2 -> 2 H+ + Menaquinone 8 + 2 Superoxide anion | cytosol | - | k141_124_22 | -
NADH10: NADH dehydrogenase (menaquinone-8 & 0 protons) | H+ + Menaquinone 8 + Nicotinamide adenine dinucleotide - reduced -> Menaquinol 8 + Nicotinamide adenine dinucleotide | cytosol | - | k141_100_72 or k141_127_48 or k141_66_14 or k141_86_213 or (k141_139_189 and k141_139_190 and k141_139_192 and k141_139_193 and k141_139_196 and k141_139_197 and k141_139_198 and k141_139_199 and k141_139_200 and k141_165_281) or (k141_139_188 and k141_139_189 and k141_139_190 and k141_139_191 and k141_139_192 and k141_139_193 and k141_139_194 and k141_139_195 and k141_139_196 and k141_139_197 and k141_139_198 and k141_139_199 and k141_139_200 and k141_66_14) or (k141_139_188 and k141_139_189 and k141_139_190 and k141_139_191 and k141_139_192 and k141_139_193 and k141_139_194 and k141_139_195 and k141_139_196 and k141_139_197 and k141_139_198 and k141_139_199 and k141_139_200 and k141_87_132) | -
TETDHpp1: Tetrathionate Dehydrogenase menaquinone 8  periplasm | Menaquinol 8 [cytosol] + Tetrathionate [periplasm] -> 2 H+ [periplasm] + Menaquinone 8 [cytosol] + 2 Thiosulfate [periplasm] | several | - | k141_188_67 | -
NADH17pp: NADH dehydrogenase (menaquinone-8 & 3 protons) (periplasm) | 4 H+ [cytosol] + Menaquinone 8 [cytosol] + Nicotinamide adenine dinucleotide - reduced [cytosol] -> 3 H+ [periplasm] + Menaquinol 8 [cytosol] + Nicotinamide adenine dinucleotide [cytosol] | several | 1.6.5.3 | (k141_139_188 and k141_139_189 and k141_139_190 and k141_139_191 and k141_139_192 and k141_139_194 and k141_139_195 and k141_139_196 and k141_139_197 and k141_139_198 and k141_139_199) or (k141_139_188 and k141_139_189 and k141_139_190 and k141_139_191 and k141_139_192 and k141_139_193 and k141_139_194 and k141_139_195 and k141_139_196 and k141_139_197 and k141_139_198 and k141_139_199 and k141_139_200) | -
TMAOR1pp: Trimethylamine N-oxide reductase (menaquinol 8) (periplasm) | H+ [periplasm] + Menaquinol 8 [cytosol] + Trimethylamine N-oxide [periplasm] -> H2O [periplasm] + Menaquinone 8 [cytosol] + Trimethylamine [periplasm] | several | - | k141_51_264 or (k141_100_79 and k141_100_80) or (k141_51_264 and k141_51_265) | -
NADPHQR3: NADPH Quinone Reductase (Menaquinone-8) | H+ + Menaquinone 8 + Nicotinamide adenine dinucleotide phosphate - reduced -> Menaquinol 8 + Nicotinamide adenine dinucleotide phosphate | cytosol | - | k141_100_72 or k141_124_21 or (k141_139_193 and k141_139_41) | -
TSULDHpp2: Thiosulfate Dehydrogenase Demethylmenaquinol 8  periplasm | 2-Demethylmenaquinol 8 [cytosol] + 2 H+ [periplasm] + Thiosulfate [periplasm] -> 2-Demethylmenaquinone 8 [cytosol] + Hydrogen sulfide [periplasm] + 2 H+ [cytosol] + Sulfite [periplasm] | several | - | k141_212_98 and k141_51_59 and k141_51_60 | -
G3PD7: Glycerol-3-phosphate dehydrogenase (demethylmenaquinone-8) | 2-Demethylmenaquinone 8 + Glycerol 3-phosphate -> 2-Demethylmenaquinol 8 + Dihydroxyacetone phosphate | cytosol | 1.1.99.5 | (k141_157_6 and k141_157_7) or (k141_157_6 and k141_157_7 and k141_157_8) | -
DMSOR2pp: Dimethyl sulfoxide reductase (Demethylmenaquinol 8) (periplasm) | 2-Demethylmenaquinol 8 [cytosol] + Dimethyl sulfoxide [periplasm] -> 2-Demethylmenaquinone 8 [cytosol] + Dimethyl sulfide [periplasm] + H2O [periplasm] | several | - | k141_212_99 or k141_51_264 or (k141_212_98 and k141_212_99) or (k141_51_264 and k141_51_265) or (k141_212_100 and k141_212_98 and k141_212_99) | -
HYD3pp: Hydrogenase (Demethylmenaquinone-8: 2 protons) (periplasm) | 2-Demethylmenaquinone 8 [cytosol] + Hydrogen [cytosol] + 2 H+ [cytosol] -> 2-Demethylmenaquinol 8 [cytosol] + 2 H+ [periplasm] | several | 1.18.99.1 | (k141_100_95 and k141_100_96) or (k141_9_11 and k141_9_8) or (k141_100_94 and k141_100_95 and k141_100_96) or (k141_9_10 and k141_9_11 and k141_9_8 and k141_9_9) | -
TETDHpp2: Tetrathionate Dehydrogenase Demethylmenaquinol 8 periplasm | 2-Demethylmenaquinol 8 [cytosol] + Tetrathionate [periplasm] -> 2-Demethylmenaquinone 8 [cytosol] + 2 H+ [periplasm] + 2 Thiosulfate [periplasm] | several | - | k141_188_67 | -
NADH18pp: NADH dehydrogenase (demethylmenaquinone-8 & 3 protons) (periplasm) | 2-Demethylmenaquinone 8 [cytosol] + 4 H+ [cytosol] + Nicotinamide adenine dinucleotide - reduced [cytosol] -> 2-Demethylmenaquinol 8 [cytosol] + 3 H+ [periplasm] + Nicotinamide adenine dinucleotide [cytosol] | several | 1.6.5.3 | (k141_139_188 and k141_139_189 and k141_139_190 and k141_139_191 and k141_139_192 and k141_139_194 and k141_139_195 and k141_139_196 and k141_139_197 and k141_139_198 and k141_139_199) or (k141_139_188 and k141_139_189 and k141_139_190 and k141_139_191 and k141_139_192 and k141_139_193 and k141_139_194 and k141_139_195 and k141_139_196 and k141_139_197 and k141_139_198 and k141_139_199 and k141_139_200) | -
TMAOR2pp: Trimethylamine N-oxide reductase (demethylmenaquinol 8) (periplasm) | 2-Demethylmenaquinol 8 [cytosol] + H+ [periplasm] + Trimethylamine N-oxide [periplasm] -> 2-Demethylmenaquinone 8 [cytosol] + H2O [periplasm] + Trimethylamine [periplasm] | several | - | k141_51_264 or (k141_100_79 and k141_100_80) or (k141_51_264 and k141_51_265) | -
NADH9: NADH dehydrogenase (demethylmenaquinone-8 & 0 protons) | 2-Demethylmenaquinone 8 + H+ + Nicotinamide adenine dinucleotide - reduced -> 2-Demethylmenaquinol 8 + Nicotinamide adenine dinucleotide | cytosol | - | k141_100_72 or k141_127_48 or k141_66_14 or k141_86_213 or (k141_139_189 and k141_139_190 and k141_139_192 and k141_139_193 and k141_139_196 and k141_139_197 and k141_139_198 and k141_139_199 and k141_139_200 and k141_165_281) or (k141_139_188 and k141_139_189 and k141_139_190 and k141_139_191 and k141_139_192 and k141_139_193 and k141_139_194 and k141_139_195 and k141_139_196 and k141_139_197 and k141_139_198 and k141_139_199 and k141_139_200 and k141_66_14) or (k141_139_188 and k141_139_189 and k141_139_190 and k141_139_191 and k141_139_192 and k141_139_193 and k141_139_194 and k141_139_195 and k141_139_196 and k141_139_197 and k141_139_198 and k141_139_199 and k141_139_200 and k141_87_132) | -
NADPHQR4: NADPH Quinone Reductase (2-Demethylmenaquinone-8) | 2-Demethylmenaquinone 8 + H+ + Nicotinamide adenine dinucleotide phosphate - reduced -> 2-Demethylmenaquinol 8 + Nicotinamide adenine dinucleotide phosphate | cytosol | - | k141_124_21 | -
TSULDHpp3: Thiosulfate Dehydrogenase ubiquinone 8  periplasm | 2 H+ [periplasm] + Ubiquinol-8 [cytosol] + Thiosulfate [periplasm] -> Hydrogen sulfide [periplasm] + 2 H+ [cytosol] + Ubiquinone-8 [cytosol] + Sulfite [periplasm] | several | - | k141_212_98 and k141_51_59 and k141_51_60 | -
THD2: NAD(P) transhydrogenase | 2 H+ [extracellular space] + Nicotinamide adenine dinucleotide - reduced [cytosol] + Nicotinamide adenine dinucleotide phosphate [cytosol] -> 2 H+ [cytosol] + Nicotinamide adenine dinucleotide [cytosol] + Nicotinamide adenine dinucleotide phosphate - reduced [cytosol] | several | 1.6.1.1 | k141_87_132 | -
THD2pp: NAD(P) transhydrogenase (periplasm) | 2 H+ [periplasm] + Nicotinamide adenine dinucleotide - reduced [cytosol] + Nicotinamide adenine dinucleotide phosphate [cytosol] -> 2 H+ [cytosol] + Nicotinamide adenine dinucleotide [cytosol] + Nicotinamide adenine dinucleotide phosphate - reduced [cytosol] | several | 1.6.1.1 | k141_87_132 or (k141_21_10 and k141_21_9) | -
TRDR: Thioredoxin reductase (NADPH) | H+ + Nicotinamide adenine dinucleotide phosphate - reduced + Oxidized thioredoxin -> Nicotinamide adenine dinucleotide phosphate + Reduced thioredoxin | cytosol | 1.6.4.5, 1.8.1.9 | k141_200_14 or k141_212_92 or k141_26_15 or k141_33_6 or k141_69_32 or k141_98_182 or (k141_212_92 and k141_26_15) or (k141_212_92 and k141_33_6) or (k141_26_15 and k141_69_32) | -
TTONR2pp: Trithionate Reductase | Ubiquinol-8 [cytosol] + Trithionate [extracellular space] -> 4 H+ [cytosol] + Ubiquinone-8 [cytosol] + Sulfite [extracellular space] + Thiosulfate [extracellular space] | several | - | k141_188_67 | -
CRNCBCT: Crotonobetainyl-CoA: carnitine CoA transferase | L-Carnitine + Crotonobetainyl-CoA <-> L-Carnitinyl-CoA + Crotonobetaine | cytosol | 2.8.3.21 | k141_86_205 | -
CRNCDH: Carnityl-CoA dehydratse | L-Carnitinyl-CoA <-> Crotonobetainyl-CoA + H2O | cytosol | 4.2.1.149 | k141_86_203 | -

Genes: k141_127_66, k141_127_67, k141_127_68, k141_127_69, k141_127_70, k141_127_71, k141_127_72, k141_127_73, k141_127_74, k141_34_35, k141_86_205, k141_86_203, k141_134_62, k141_134_63, k141_98_66, k141_212_91, k141_100_90, k141_134_61, k141_134_64, k141_134_65, k141_98_67, k141_100_89, k141_212_90, k141_98_65, k141_212_99, k141_51_264, k141_212_98, k141_51_265, k141_212_100, k141_21_22, k141_21_24, k141_21_25, k141_87_23, k141_87_24, k141_31_20, k141_31_21, k141_31_22, k141_87_25, k141_69_131, k141_157_6, k141_157_7, k141_157_8, k141_212_38, k141_86_287, k141_100_95, k141_100_96, k141_9_11, k141_9_8, k141_100_94, k141_9_10, k141_9_9, k141_139_21, k141_165_276, k141_165_277, k141_165_278, k141_165_280, k141_165_281, k141_165_279, k141_157_117, k141_9_32, k141_9_33, k141_9_34, k141_179_60, k141_134_180, k141_134_181, k141_134_182, k141_100_72, k141_127_48, k141_66_14, k141_86_213, k141_139_189, k141_139_190, k141_139_192, k141_139_193, k141_139_196, k141_139_197, k141_139_198, k141_139_199, k141_139_200, k141_139_188, k141_139_191, k141_139_194, k141_139_195, k141_87_132, k141_124_21, k141_188_45, k141_139_41, k141_21_9, k141_21_10, k141_105_10, k141_31_29, k141_31_30, k141_31_32, k141_105_7, k141_105_8, k141_105_9, k141_31_31, k141_69_186, k141_69_185, k141_212_76, k141_139_7, k141_124_22, k141_86_209, k141_98_84, k141_98_85, k141_98_86, k141_98_87, k141_188_67, k141_100_79, k141_100_80, k141_200_14, k141_212_92, k141_26_15, k141_33_6, k141_69_32, k141_98_182, k141_51_59, k141_51_60